Nucleotide interconversion in Escherichia coli MP021561 2
Subsystem of AGORA2 Escherichia coli MP021561 2, a genome-scale metabolic model of Escherichia coli MP021561 2, version 2.01. It holds 82 reactions and 72 genes.

reaction | equation | compartment | EC | gene rule | PMID
Adenylate Kinase | AMP + ATP ⇌ 2 ADP | cytosol | 2.7.4.3 | 1116136.3.976_17.peg | -
Adentylate Kinase (GTP) | AMP + GTP ⇌ ADP + GDP | cytosol | 2.7.4.10, 2.7.4.4 | 1116136.3.976_17.peg | -
Adenylate Cyclase | ATP → 3,5-cyclic AMP(1-) + Diphosphate | cytosol | 4.6.1.1 | (WP_000281668.1 or ECMP0215612_RS19035 or ECMP0215612_RS23090) or (WP_000281668.1 or ECMP0215612_RS19035 or ECMP0215612_RS23090) | -
3, 5-Cyclic-Nucleotide Phosphodiesterase | 3,5-cyclic AMP(1-) + H2O → AMP + H+ | cytosol | 3.1.4.17, 3.1.4.53 | ECMP0215612_RS18915 | -
ADPribose Diphosphatase | ADPribose + H2O → AMP + 2 H+ + alpha-D-Ribose 5-phosphate | cytosol | 3.6.1.13 | ECMP0215612_RS18925 | -
AMP nucleosidase | AMP + H2O → Adenine + alpha-D-Ribose 5-phosphate | cytosol | 3.2.2.4 | WP_001752750.1 or ECMP0215612_RS13095 | -
adenine deaminase | Adenine + H2O + H+ → Hypoxanthine + Ammonium | cytosol | 3.5.4.2 | WP_001065695.1 or ECMP0215612_RS22365 | -
hypoxanthine dehydrogenase | H2O + Hypoxanthine + NAD+ → H+ + NADH + Xanthine | cytosol | 1.17.1.4 | ECMP0215612_RS03820 or ECMP0215612_RS18020 or ECMP0215612_RS18025 or ECMP0215612_RS18030 | -
Purine-Nucleoside Phosphorylase (Xanthosine) | phosphate + xanthosine ⇌ alpha-D-Ribose 1-phosphate + Xanthine | cytosol | 2.4.2.-, 2.4.2.1 | ECMP0215612_RS01860 or ECMP0215612_RS15260 or (WP_000224879.1 or WP_001752873.1) | -
Purine-Nucleoside Phosphorylase (Adenosine) | Adenosine + phosphate ⇌ Adenine + alpha-D-Ribose 1-phosphate | cytosol | 2.4.2.1 | ECMP0215612_RS01860 or ECMP0215612_RS15260 or (WP_000224879.1 or WP_001752873.1) | -
Ap4A hydrolase | P(1),P(4)-bis(5-adenosyl) tetraphosphate(4-) + H2O → 2 ADP + 2 H+ | cytosol | 3.6.1.41 | ECMP0215612_RS02215 | -
3, 5-Bisphosphate Nucleotidase | H2O + adenosine 3,5-bismonophosphate(4-) → AMP + phosphate | cytosol | 3.1.3.7, 3.1.3.97 | ECMP0215612_RS01110 | -
3,5-Cyclic-nucleotide 5-nucleotidohydrolase | 3,5-Cyclic nucleotide + H2O ⇌ Nucleoside 5-phosphate | cytosol | - | ECMP0215612_RS18915 | -
ATPcytidine 5-Phosphotransferase | ATP + Cytidine → ADP + CMP + H+ | cytosol | 2.7.1.213, 2.7.1.48 | ECMP0215612_RS13610 or WP_001295424.1 or (WP_000808378.1 or ECMP0215612_RS17780) | -
cytidine kinase (GTP) | Cytidine + GTP → CMP + GDP + H+ | cytosol | 2.7.1.213, 2.7.1.48 | ECMP0215612_RS13610 or WP_001295424.1 or (WP_000808378.1 or ECMP0215612_RS17780) | -
Cytidylate Kinase (CMP) | ATP + CMP ⇌ ADP + CDP | cytosol | 2.7.4.14, 2.7.4.25 | ECMP0215612_RS07400 or WP_000125016.1 | -
adenylate kinase (CTP) | AMP + CTP ⇌ ADP + CDP | cytosol | - | 1116136.3.976_17.peg | -
Nucleoside-Diphosphate Kinase (ATP:CDP) | ATP + CDP ⇌ ADP + CTP | cytosol | 2.7.4.6 | ECMP0215612_RS15805 or WP_000963837.1 | -
dCTP deaminase | CTP + H2O + H+ → Ammonium + UTP | cytosol | 3.5.4.13 | WP_001234767.1 or ECMP0215612_RS13605 | -
CTP Synthase (NH3) | ATP + Ammonium + UTP → ADP + CTP + 2 H+ + phosphate | cytosol | 6.3.4.2 | ECMP0215612_RS17640 or (ECMP0215612_RS19630 or WP_000207680.1) | -
ribonucleoside-triphosphate reductase (CTP) | CTP + Reduced thioredoxin → dCTP + H2O + Oxidized thioredoxin | cytosol | 1.17.4.2 | ECMP0215612_RS01210 | -
adenylate kinase (dCTP) | AMP + dCTP ⇌ ADP + dCDP | cytosol | - | 1116136.3.976_17.peg | -
Cytidylate Kinase (dCMP) | ATP + dCMP ⇌ ADP + dCDP | cytosol | 2.7.4.13, 2.7.4.14, 2.7.4.25 | WP_000125016.1 or ECMP0215612_RS07400 | -
Nucleoside-Diphosphate Kinase (ATP:dCDP) | ATP + dCDP ⇌ ADP + dCTP | cytosol | 2.7.4.6 | ECMP0215612_RS15805 or WP_000963837.1 | -
dCTP deaminase | dCTP + H2O + H+ → dUTP + Ammonium | cytosol | 3.5.4.13 | ECMP0215612_RS13605 or WP_001234767.1 | -
adenylate kinase (dUTP) | AMP + dUTP ⇌ ADP + dUDP | cytosol | - | 1116136.3.976_17.peg | -
Nucleoside-Diphosphate Kinase (ATP:dUDP) | ATP + dUDP ⇌ ADP + dUTP | cytosol | 2.7.4.6 | ECMP0215612_RS15805 or WP_000963837.1 | -
ATP:dUMP Phosphotransferase | ATP + dUMP ⇌ ADP + dUDP | cytosol | 3.2.1.18 | ECMP0215612_RS22160 or ECMP0215612_RS00460 or WP_001295237.1 | -
UTPcytidine 5-phosphotransferase | Cytidine + UTP → CMP + H+ + UDP | cytosol | 2.7.1.48 | ECMP0215612_RS13610 or WP_001295424.1 or (ECMP0215612_RS17780 or WP_000808378.1) | -
Nucleoside-Diphosphate Kinase (ATP:UDP) | ATP + UDP ⇌ ADP + UTP | cytosol | 2.7.4.6 | 1116136.3.3176_16.peg | -
ribonucleoside-triphosphate reductase (UTP) | Reduced thioredoxin + UTP → dUTP + H2O + Oxidized thioredoxin | cytosol | 1.17.4.2 | ECMP0215612_RS01210 | -
Uridine triphosphate:AMP phosphotransferase | AMP + UTP ⇌ ADP + UDP | cytosol | 2.7.4.10 | 1116136.3.976_17.peg | -
Ribonucleoside-Diphosphate Reductase (CDP) | CDP + Reduced thioredoxin → dCDP + H2O + Oxidized thioredoxin | cytosol | 1.17.4.1 | ECMP0215612_RS14485 or (ECMP0215612_RS17095 and ECMP0215612_RS17085 and ECMP0215612_RS17090) or ECMP0215612_RS14480 | -
Deoxyguanylate Kinase (dGMP:ATP) | ATP + dGMP ⇌ ADP + dGDP | cytosol | 2.7.4.12, 2.7.4.13, 2.7.4.8 | (ECMP0215612_RS00460 or WP_001295237.1 or ECMP0215612_RS22160) or (WP_001295237.1 or ECMP0215612_RS00460 or ECMP0215612_RS22160) | -
adenylate kinase (dGTP) | AMP + dGTP ⇌ ADP + dGDP | cytosol | - | 1116136.3.976_17.peg | -
Nucleoside-Diphosphate Kinase (ATP:dGDP) | ATP + dGDP ⇌ ADP + dGTP | cytosol | 2.7.4.6 | ECMP0215612_RS15805 or WP_000963837.1 | -
Nucleoside triphosphate tripolyhydrolase | dGTP + H2O → Deoxyguanosine + triphosphate(5-) | cytosol | 3.1.5.1 | WP_001752043.1 | -
adenylate kinase (Inorganic triphosphate) | AMP + triphosphate(5-) ⇌ ADP + Diphosphate | cytosol | 2.7.4.3 | WP_001220233.1 or ECMP0215612_RS04780 | -
Deoxyuridine Kinase (ATP:Deoxyuridine) | ATP + Deoxyuridine → ADP + dUMP + H+ | cytosol | 2.7.1.145, 2.7.1.21 | (ECMP0215612_RS08990 or WP_000068077.1) or WP_001173673.1 | -
Thymidylate Synthase | dUMP + 5,10-Methylenetetrahydrofolate → 7,8-Dihydrofolate + dTMP | cytosol | 2.1.1.45 | 1116136.3.3595_20.peg | -
DTMP Kinase | ATP + dTMP → ADP + dTDP | cytosol | 2.7.4.12, 2.7.4.13, 2.7.4.9 | WP_001257000.1 or ECMP0215612_RS08360 | -
adenylate kinase (dTTP) | AMP + dTTP ⇌ ADP + dTDP | cytosol | - | 1116136.3.976_17.peg | -
Nucleoside-Diphosphate Kinase (ATP:dTDP) | ATP + dTDP ⇌ ADP + dTTP | cytosol | 2.7.4.6 | ECMP0215612_RS15805 or WP_000963837.1 | -
Deoxyuridine Phosphorylase | Deoxyuridine + phosphate ⇌ 2-Deoxy-D-ribose 1-phosphate + uracil | cytosol | 2.4.2.1, 2.4.2.2, 2.4.2.3, 2.4.2.4 | ECMP0215612_RS01860 or (WP_000224879.1 or WP_001752873.1) | -
guanosine-5-triphosphate,3-diphosphate diphosphatase | Guanosine 3-diphosphate 5-triphosphate + H2O → H+ + phosphate + Guanosine 3,5-bis(diphosphate) | cytosol | 3.6.1.40 | ECMP0215612_RS22945 or WP_001401379.1 | -
guanosine-3,5-bis(diphosphate) 3-diphosphatase | H2O + Guanosine 3,5-bis(diphosphate) → GDP + Diphosphate | cytosol | 3.1.7.2 | ECMP0215612_RS17660 or ECMP0215612_RS22170 | -
Inosine hydrolase | H2O + Inosine → Hypoxanthine + D-ribose | cytosol | 3.2.2.8 | ECMP0215612_RS02105 or ECMP0215612_RS14095 | -
Nucleoside-Diphosphate Kinase (ATP:GDP) | ATP + GDP ⇌ ADP + GTP | cytosol | 2.7.4.6 | ECMP0215612_RS15805 or WP_000963837.1 | -
Nucleoside-Diphosphate Kinase (ATP:DIDP) | ATP + dIDP ⇌ ADP + dITP(4-) | cytosol | 2.7.4.6 | WP_000963837.1 | -
ATP:nucleoside-phosphate phosphotransferase | ATP + Nucleoside phosphate ⇌ ADP + Nucleoside diphosphate | cytosol | - | WP_001295237.1 or ECMP0215612_RS00460 or ECMP0215612_RS22160 | -
5-Nucleotidase (dAMP) | dAMP(2-) + H2O → 2-deoxyadenosine + phosphate | cytosol | 3.1.3.5, 3.1.3.89 | ECMP0215612_RS04810 | -
Deoxyadenosine Deaminase | 2-deoxyadenosine + H2O + H+ → Deoxyinosine + Ammonium | cytosol | 3.5.4.4 | WP_000567490.1 or ECMP0215612_RS10785 | -
5-Nucleotidase (AMP) | AMP + H2O → Adenosine + phosphate | cytosol | 3.1.3.5 | ECMP0215612_RS04810 | -
Adenosine Kinase | Adenosine + ATP → ADP + AMP + H+ | cytosol | 2.7.1.20, 2.7.1.74 | ECMP0215612_RS02480 or WP_001269520.1 | -
5-Nucleotidase (dGMP) | dGMP + H2O → Deoxyguanosine + phosphate | cytosol | 3.1.3.5, 3.1.3.89 | ECMP0215612_RS04810 | -
3, 5-Cyclic-Nucleotide Phosphodiesterase | 3,5-cyclic GMP(1-) + H2O → GMP + H+ | cytosol | 3.1.4.17, 3.1.4.35 | ECMP0215612_RS18915 | -
Guanylate Kinase (GMP:ATP) | ATP + GMP ⇌ ADP + GDP | cytosol | 2.7.4.8 | (ECMP0215612_RS22160 or WP_001295237.1 or ECMP0215612_RS00460) or (ECMP0215612_RS22160 or WP_001295237.1 or ECMP0215612_RS00460) | -
guanylate kinase (GMPdATP) | dATP + GMP ⇌ dADP + GDP | cytosol | 2.7.4.8 | ECMP0215612_RS22160 or WP_001295237.1 or ECMP0215612_RS00460 | -
adenylate kinase (dATP) | AMP + dATP ⇌ ADP + dADP | cytosol | - | 1116136.3.976_17.peg | -
Nucleoside-Diphosphate Kinase (ATP:dADP) | ATP + dADP ⇌ ADP + dATP | cytosol | 2.7.4.6 | ECMP0215612_RS15805 or WP_000963837.1 | -
ATP:AMP Phosphotransferase Ec:2.7.4.11 | ATP + dAMP(2-) ⇌ ADP + dADP | cytosol | 2.7.4.11 | WP_001220233.1 or ECMP0215612_RS04780 | -
GMP Reductase | GMP + 2 H+ + NADPH → IMP + NADP+ + Ammonium | cytosol | 1.7.1.7 | 1116136.3.514.peg | -
Adenylosuccinate Synthase | L-aspartate + GTP + IMP → N6-(1,2-Dicarboxyethyl)-AMP + GDP + 2 H+ + phosphate | cytosol | 6.3.4.4 | 1116136.3.189.peg | -
IMP Dehydrogenase | H2O + IMP + NAD+ → H+ + NADH + Xanthosine 5-phosphate | cytosol | 1.1.1.205 | 1116136.3.3164_19.peg | -
GMP Synthase | ATP + L-glutamine + H2O + Xanthosine 5-phosphate → AMP + L-glutamate + GMP + 2 H+ + Diphosphate | cytosol | 6.3.5.2 | 1116136.3.3165_17.peg | -
5-Nucleotidase (GMP) | GMP + H2O → Guanosine + phosphate | cytosol | 3.1.3.5 | ECMP0215612_RS04810 | -
Guanosine ribohydrolase | Guanosine + H2O → Guanine + D-ribose | cytosol | 3.2.2.1 | ECMP0215612_RS02105 or ECMP0215612_RS14095 | -
guanosine kinase | ATP + Guanosine → ADP + GMP + H+ | cytosol | 2.7.1.73 | ECMP0215612_RS04795 | -
Guanosine Aminohydrolase | Guanosine + H2O + H+ ⇌ Ammonium + xanthosine | cytosol | 3.5.4.15 | ECMP0215612_RS13400 | -
Xanthosine hydrolase | H2O + xanthosine → D-ribose + Xanthine | cytosol | 3.2.2.8 | ECMP0215612_RS02105 or ECMP0215612_RS14095 | -
5-Nucleotidase (XMP) | H2O + Xanthosine 5-phosphate → phosphate + xanthosine | cytosol | 3.1.3.5 | ECMP0215612_RS04810 | -
Ribonucleoside-Diphosphate Reductase (ADP) | ADP + Reduced thioredoxin → dADP + H2O + Oxidized thioredoxin | cytosol | 1.17.4.1 | ECMP0215612_RS14485 or (ECMP0215612_RS17085 and ECMP0215612_RS17095 and ECMP0215612_RS17090) or ECMP0215612_RS14480 | -
Ribonucleoside-Diphosphate Reductase (GDP) | GDP + Reduced thioredoxin → dGDP + H2O + Oxidized thioredoxin | cytosol | 1.17.4.1 | ECMP0215612_RS14485 or (ECMP0215612_RS17085 and ECMP0215612_RS17095 and ECMP0215612_RS17090) or ECMP0215612_RS14480 | -
Ribonucleoside-Diphosphate Reductase (UDP) | Reduced thioredoxin + UDP → dUDP + H2O + Oxidized thioredoxin | cytosol | 1.17.4.1 | ECMP0215612_RS14485 or (ECMP0215612_RS17095 and ECMP0215612_RS17085 and ECMP0215612_RS17090) or ECMP0215612_RS14480 | -
ribonucleoside-triphosphate reductase (ATP) | ATP + Reduced thioredoxin → dATP + H2O + Oxidized thioredoxin | cytosol | 1.17.4.2 | ECMP0215612_RS01210 | -
ribonucleoside-triphosphate reductase (GTP) | GTP + Reduced thioredoxin → dGTP + H2O + Oxidized thioredoxin | cytosol | 1.17.4.2 | ECMP0215612_RS01210 | -
Sulfate Adenylyltransferase | ATP + H+ + sulfate → 5-adenylyl sulfate(2-) + Diphosphate | cytosol | 2.7.7.4 | 1116136.3.3508_9.peg or 1116136.3.3509_10.peg | -
Adenylyl-Sulfate Kinase | 5-adenylyl sulfate(2-) + ATP → ADP + H+ + Phosphoadenosine phosphosulfate | cytosol | 2.7.1.25 | 1116136.3.3507.peg | -
Thymidine Kinase (ATP:Thymidine) | ATP + Thymidine → ADP + dTMP + H+ | cytosol | 2.7.1.145, 2.7.1.21 | (ECMP0215612_RS08990 or WP_000068077.1) or WP_001173673.1 | -
UMP Kinase | ATP + UMP ⇌ ADP + UDP | cytosol | 2.7.4.14, 2.7.4.22, 2.7.4.4 | (ECMP0215612_RS04780 or WP_001220233.1) or (ECMP0215612_RS22160 or WP_001295237.1 or ECMP0215612_RS00460) | -
ITPcytidine 5-phosphotransferase | Cytidine + ITP(3-) → CMP + H+ + IDP(3-) | cytosol | 2.7.4.14 | (WP_000125016.1 or ECMP0215612_RS07400) or (ECMP0215612_RS17780 or WP_000808378.1) | -
Nucleoside-Diphosphate Kinase (ATP:IDP) | ATP + IDP(3-) ⇌ ADP + ITP(3-) | cytosol | 2.7.4.6 | ECMP0215612_RS15805 or WP_000963837.1 | -